AGORA2 Cutibacterium acnes HL072PA1: Pentose phosphate pathway
Organism: Cutibacterium acnes HL072PA1
22 reactions and 28 genes.

- D-Arabinose <=> D-ribulose in the cytosol. arabinose isomerase (EC 5.3.1.3), no gene assigned.
- ATP + D-ribulose => ADP + proton + D-ribulose 5-phosphate(2-) in the cytosol. D-Ribulokinase (EC 2.7.1.47), no gene assigned.
- D-ribulose 5-phosphate(2-) <=> D-xylulose 5-phosphate(2-) in the cytosol. Ribulose 5-Phosphate 3-Epimerase (EC 5.1.3.1), encoded by HMPREF9572_RS03985 or WP_002516775.1.
- proton + Thiamine diphosphate + D-xylulose 5-phosphate(2-) <=> alpha,beta-Dihydroxyethyl-ThDP + Glyceraldehyde 3-phosphate in the cytosol. D-xylulose-5-phosphate:thiamin diphosphate glycolaldehydetransferase, encoded by WP_002518991.1.
- 2-deoxy-D-ribose 5-phosphate(2-) <=> Acetaldehyde + Glyceraldehyde 3-phosphate in the cytosol. 2-Deoxy-D-ribose-5-phosphate acetaldehyde-lyase (EC 4.1.2.4), encoded by WP_002516666.1 or HMPREF9572_RS03905 or HMPREF9572_RS09795.
- 2-Dehydro-3-deoxy-D-gluconate 6-phosphate <=> Glyceraldehyde 3-phosphate + Pyruvate in the cytosol. 2-dehydro-3-deoxy-D-gluconate-6-phosphate (EC 4.1.2.14), encoded by 765074.3.2286_1.peg or 765074.3.271_1.peg.
- Glyceraldehyde 3-phosphate + Sedoheptulose 7-phosphate <=> D-Erythrose 4-phosphate + D-Fructose 6-phosphate in the cytosol. Transaldolase (EC 2.2.1.2), encoded by 765074.3.2369_41.peg.
- Sedoheptulose 1,7-bisphosphate <=> Dihydroxyacetone phosphate + D-Erythrose 4-phosphate in the cytosol. Sedoheptulose 1,7-bisphosphate D-glyceraldehyde-3-phosphate-lyase (EC 4.1.2.13), encoded by HMPREF9572_RS09640 or HMPREF9572_RS09700.
- D-Erythrose 4-phosphate + D-xylulose 5-phosphate(2-) <=> D-Fructose 6-phosphate + Glyceraldehyde 3-phosphate in the cytosol. Transketolase (EC 2.2.1.1), encoded by 765074.3.1863_42.peg.
- alpha-D-Ribose 5-phosphate + D-xylulose 5-phosphate(2-) <=> Glyceraldehyde 3-phosphate + Sedoheptulose 7-phosphate in the cytosol. Transketolase (EC 2.2.1.1), encoded by 765074.3.1863_42.peg.
- ATP + Sedoheptulose 7-phosphate => ADP + proton + Sedoheptulose 1,7-bisphosphate in the cytosol. ATPSedoheptulose 7-phosphate 1-phosphotransferase (EC 2.7.1.11), encoded by HMPREF9572_RS02200 or WP_002518506.1 or WP_011183599.1.
- alpha-D-Ribose 5-phosphate <=> D-ribulose 5-phosphate(2-) in the cytosol. Ribose-5-Phosphate Isomerase (EC 5.3.1.6), encoded by 765074.3.697_40.peg.
- ATP + 2-deoxy-D-ribose => 2-deoxy-D-ribose 5-phosphate(2-) + ADP + proton in the cytosol. Deoxyribokinase (EC 2.7.1.15), encoded by WP_002515739.1 or HMPREF9572_RS03920 or HMPREF9572_RS02570 or WP_002516803.1.
- beta-D-glucose 6-phosphate + Nicotinamide adenine dinucleotide phosphate <=> 6-phospho-D-glucono-1,5-lactone + proton + Nicotinamide adenine dinucleotide phosphate - reduced in the cytosol. beta-D-Glucose-6-phosphateNADP+ 1-oxoreductase (EC 1.1.1.49), encoded by 765074.3.725_46.peg.
- 6-phospho-D-glucono-1,5-lactone + Water => 6-Phospho-D-gluconate + proton in the cytosol. 6-Phosphogluconolactonase (EC 3.1.1.31), encoded by 765074.3.723_31.peg.
- 6-Phospho-D-gluconate + Nicotinamide adenine dinucleotide phosphate => Carbon dioxide + Nicotinamide adenine dinucleotide phosphate - reduced + D-ribulose 5-phosphate(2-) in the cytosol. Phosphogluconate Dehydrogenase (EC 1.1.1.351, 1.1.1.44), encoded by 765074.3.691_18.peg.
- D-Glucose 6-phosphate + Nicotinamide adenine dinucleotide phosphate => 6-phospho-D-glucono-1,5-lactone + proton + Nicotinamide adenine dinucleotide phosphate - reduced in the cytosol. glucose 6-phosphate dehydrogenase, encoded by 765074.3.725_46.peg.
- Sedoheptulose + ATP <=> Sedoheptulose 1-phosphate + ADP + proton in the cytosol. ATP:Sedoheptulose 1-Phosphotransferase (EC 2.7.1.3), encoded by HMPREF9572_RS10810.
- ATP + D-ribose => ADP + proton + alpha-D-Ribose 5-phosphate in the cytosol. Ribokinase (EC 2.7.1.15), encoded by WP_002515739.1 or HMPREF9572_RS02570 or HMPREF9572_RS03920 or WP_002516803.1.
- ATP + alpha-D-Ribose 5-phosphate <=> AMP + proton + 5-Phospho-alpha-D-ribose 1-diphosphate in the cytosol. Phosphoribosylpyrophosphate Synthetase (EC 2.7.6.1), encoded by HMPREF9572_RS00100 or WP_002513271.1.
- ATP + L-Ribulose => ADP + proton + L-Ribulose 5-phosphate in the cytosol. L-ribulokinase (L-ribulose) (EC 2.7.1.16), encoded by WP_002525255.1 or HMPREF9572_RS02810.
- ATP + D-xylulose => ADP + proton + D-xylulose 5-phosphate(2-) in the cytosol. Xylulokinase (EC 2.7.1.17), no gene assigned.

Genes: WP_002515739.1, HMPREF9572_RS03920, HMPREF9572_RS02570, WP_002516803.1, WP_002516666.1, HMPREF9572_RS03905, HMPREF9572_RS09795, 765074.3.2286_1.peg, 765074.3.271_1.peg, HMPREF9572_RS09640, HMPREF9572_RS09700, 765074.3.725_46.peg, 765074.3.691_18.peg, HMPREF9572_RS10810, HMPREF9572_RS02200, WP_002518506.1, WP_011183599.1, 765074.3.723_31.peg, HMPREF9572_RS00100, WP_002513271.1, WP_002525255.1, HMPREF9572_RS02810, HMPREF9572_RS03985, WP_002516775.1, 765074.3.697_40.peg, 765074.3.2369_41.peg, WP_002518991.1, 765074.3.1863_42.peg